Nitrogen metabolism in Terriglobus saanensis SP1PR4
Subsystem of KBase model GCF_000179915.2, a genome-scale metabolic model of Terriglobus saanensis SP1PR4. It holds 3 reactions and 3 genes.
The model file names no subsystems; reactions are grouped by the subsystem or pathway that their identifiers have in BiGG, VMH, KEGG or MetaCyc, so a group may be only a fragment of its pathway.

reaction | equation | compartment | EC | gene rule | PMID
ammonium-hydroxide:NADP+ oxidoreductase | 3 NADH + 5 H+ + Nitrite → 2 H2O + 3 NAD + NH3 | cytosol | 1.6.6.-, 1.7.1.15, 1.7.1.4 | ACIPR4_RS09990 | -
carbonate hydro-lyase (carbon-dioxide-forming) | H+ + H2CO3 ⇌ H2O + CO2 | cytosol | 4.2.1.1 | ACIPR4_RS03745 and ACIPR4_RS03760 | -
Nitrite reductase (NAD(P)H) | 3 NADPH + 5 H+ + Nitrite → 2 H2O + 3 NADP + NH3 | cytosol | 1.7.1.4 | ACIPR4_RS09990 | -

Genes: ACIPR4_RS09990, ACIPR4_RS03745, ACIPR4_RS03760